SRR9275106.asm1 (Gibbons-Lab/2021_microbiome_course_data): PEP-dependent transporter
Organism: an organism or community that the file does not name
3 reactions and 2 genes.
The model file names no subsystems; reactions are grouped by the subsystem or pathway that their identifiers have in BiGG, VMH, KEGG or MetaCyc, so a group may be only a fragment of its pathway.

reaction | equation | compartment | EC | gene rule | PMID
FUCpts | L-fuculose [extracellular space] + Phosphoenolpyruvate [cytosol] -> L-Fuculose 1-phosphate [cytosol] + Pyruvate [cytosol] | several | - | - | -
GLCADpts | Alpha D-glucose [extracellular space] + Phosphoenolpyruvate [cytosol] -> Alpha-D-glucose 6 phosphate [cytosol] + Pyruvate [cytosol] | several | - | k141_65_194 | -
D-sorbitol transport via PEP:Pyr PTS | Phosphoenolpyruvate [cytosol] + D-Sorbitol [extracellular space] -> Pyruvate [cytosol] + D-Sorbitol 6-phosphate [cytosol] | several | - | k141_23_6 | -